Gut microbiome atlas model msp_0012: Phosphonate and phosphinate metabolism
Organism: Parabacteroides distasonis (metagenomic species pangenome msp_0012)
6 reactions.
The model file names no subsystems; reactions are grouped by the subsystem or pathway that their identifiers have in BiGG, VMH, KEGG or MetaCyc, so a group may be only a fragment of its pathway.

reaction | equation | compartment | EC | gene rule | PMID
rxn00462: Phosphoenolpyruvate 2,3-phosphonomutase | Phosphoenolpyruvate → H+ + 3-Phosphonopyruvate | cytosol | 5.4.2.9 | - | -
rxn02845: 3-phosphonopyruvate carboxy-lyase | H+ + 3-Phosphonopyruvate → CO2 + Phosphonoacetaldehyde | cytosol | 4.1.1.82 | - | -
rxn00537: 2-Phosphonoacetaldehyde phosphonohydrolase | H2O + Phosphonoacetaldehyde → Phosphate + Acetaldehyde | cytosol | 3.11.1.1 | - | -
rxn02900: (2-Aminoethyl)phosphonate:pyruvate aminotransferase | Pyruvate + Ciliatine ⇌ L-Alanine + Phosphonoacetaldehyde | cytosol | 2.6.1.37 | - | -
rxn01885: CTP:choline-phosphate cytidylyltransferase | CTP + H+ + 2-Trimethylaminoethylphosphonate ⇌ PPi + CMP-2-trimethylaminoethylphosphonate | cytosol | 2.7.7.15 | - | -
rxn14043: acetyl-CoA:demethylphosphinothricin N-acetyltransferase | Acetyl-CoA + Demethylphosphinothricin ⇌ CoA + N-Adpt | cytosol | 2.3.1.-, 2.3.1.183 | - | -